Organism: Rattus norvegicus
Category: Metabolic

## Summary
A triglyceride (TG, triacylglycerol, TAG, or triacylglyceride) is an ester derived from glycerol and three fatty acids. Triglycerides are the main constituents of body fat in humans and other animals, as well as vegetable fat. They are also present in the blood to enable the bidirectional transference of adipose fat and blood glucose from the liver, and are a major component of human skin oils (Wikipedia). De novo biosynthesis of triglycerides is also known as the phosphatidic acid pathway, and it is mainly associated with the liver and adipose tissue. All membrane-localized enzymes are coloured dark green in the image. First, dihydroxyacetone phosphate (or glycerone phosphate) from glycolysis is used by the cytosolic enzyme glycerol-3-phosphate dehydrogenase [NAD(+)] to synthesize sn-glycerol 3-phosphate. Second, the mitochondrial outer membrane enzyme glycerol-3-phosphate acyltransferase esterifies an acyl-group to the sn-1 position of sn-glycerol 3-phosphate to form 1-acyl-sn-glycerol 3-phosphate (lysophosphatidic acid or LPA). The next three steps are localized to the endoplasmic reticulum membrane. The enzyme 1-acyl-sn-glycerol-3-phosphate acyltransferase converts LPA into phosphatidic acid (1,2-diacyl-sn-glycerol 3-phosphate) by esterifying an acyl-group to the sn-2 position of the glycerol backbone. Next, magnesium-dependent phosphatidate phosphatase catalyzes the conversion of phosphatidic acid into diacylglycerol. Last, the enzyme diacylglycerol O-acyltransferase synthesizes triacylglycerol from diacylglycerol and a fatty acyl-CoA.

## Reactions
1. NADH + Dihydroxyacetone phosphate + Hydrogen Ion => NAD + Glycerol 3-phosphate; catalysed by Glycerol-3-phosphate dehydrogenase [NAD(+)], cytoplasmic (Gpd1l)
2. gamma-Linolenoyl-CoA + Glycerol 3-phosphate => Coenzyme A + LPA(18:3(6Z,9Z,12Z)/0:0); catalysed by Glycerol-3-phosphate acyltransferase 2, mitochondrial (Gpat2)
3. Transport: LPA(18:3(6Z,9Z,12Z)/0:0) [Mitochondrial Outer Membrane] => LPA(18:3(6Z,9Z,12Z)/0:0) [Endoplasmic Reticulum Membrane]
4. LPA(18:3(6Z,9Z,12Z)/0:0) + Docosanoyl-CoA => Coenzyme A + PA(18:3(6Z,9Z,12Z)/22:0); catalysed by 1-acylglycerol-3-phosphate O-acyltransferase 1
5. Water + PA(18:3(6Z,9Z,12Z)/22:0) => DG(18:3(6Z,9Z,12Z)/22:0/0:0) + Phosphate; catalysed by Lipin 2
6. DG(18:3(6Z,9Z,12Z)/22:0/0:0) + Docosanoyl-CoA => Coenzyme A + TG(18:3(6Z,9Z,12Z)/22:0/22:0); catalysed by Diacylglycerol O-acyltransferase (Dgat1)

## Linked pathways
Glycolysis via Dihydroxyacetone phosphate

## Proteins
Glycerol-3-phosphate dehydrogenase [NAD(+)] (Gpd1l, D3ZAP9); Glycerol-3-phosphate acyltransferase 2, mitochondrial (Gpat2, D3ZI76); 1-acylglycerol-3-phosphate O-acyltransferase 1; Lipin 2; Diacylglycerol O-acyltransferase 1 (Dgat1, Q9ERM3)

## Metabolites
Coenzyme A; DG(18:3(6Z,9Z,12Z)/22:0/0:0); Dihydroxyacetone phosphate; Docosanoyl-CoA; Glycerol 3-phosphate; Hydrogen Ion; LPA(18:3(6Z,9Z,12Z)/0:0); NAD; NADH; PA(18:3(6Z,9Z,12Z)/22:0); Phosphate; TG(18:3(6Z,9Z,12Z)/22:0/22:0); Water; gamma-Linolenoyl-CoA

Pathway: De Novo Triacylglycerol Biosynthesis TG(18:3(6Z,9Z,12Z)/22:0/22:0) (SMP0091049, PW092069)